# Cardiolipin Biosynthesis CL(20:4(5Z,8Z,11Z,14Z)/20:3(11Z,14Z,17Z)/16:1(9Z)/20:5(5Z,8Z,11Z,14Z,17Z)) (SMP0248803)

Organism: Homo sapiens
Category: Metabolite Pathway / Metabolic

## Description
Cardiolipin (CL) is an important component of the inner mitochondrial membrane where it constitutes about 20% of the total lipid composition. It is essential for the optimal function of numerous enzymes that are involved in mitochondrial energy metabolism (Wikipedia). Cardiolipin biosynthesis occurs mainly in the mitochondria, but there also exists an alternative synthesis route for CDP-diacylglycerol that takes place in the endoplasmic reticulum. This second route may supplement this pathway. All membrane-localized enzymes are coloured dark green in the image. First, dihydroxyacetone phosphate (or glycerone phosphate) from glycolysis is used by the cytosolic enzyme glycerol-3-phosphate dehydrogenase [NAD(+)] to synthesize sn-glycerol 3-phosphate. Second, the mitochondrial outer membrane enzyme glycerol-3-phosphate acyltransferase esterifies an acyl-group to the sn-1 position of sn-glycerol 3-phosphate to form 1-acyl-sn-glycerol 3-phosphate (lysophosphatidic acid or LPA). Third, the enzyme 1-acyl-sn-glycerol-3-phosphate acyltransferase converts LPA into phosphatidic acid (PA or 1,2-diacyl-sn-glycerol 3-phosphate) by esterifying an acyl-group to the sn-2 position of the glycerol backbone. PA is then transferred to the inner mitochondrial membrane to continue cardiolipin synthesis. Fourth, magnesium-dependent phosphatidate cytidylyltransferase catalyzes the conversion of PA into CDP-diacylglycerol. Fifth, CDP-diacylglycerol--glycerol-3-phosphate 3-phosphatidyltransferase synthesizes phosphatidylglycerophosphate (PGP). Sixth, phosphatidylglycerophosphatase and protein-tyrosine phosphatase dephosphorylates PGP to form phosphatidylglycerol (PG). Last, cardiolipin synthase catalyzes the synthesis of cardiolipin by transferring a phosphatidyl group from a second CDP-diacylglycerol to PG. It requires a divalent metal cation cofactor.

## Reactions among these elements
1. Dihydroxyacetone phosphate + NADH => Glycerol 3-phosphate + NAD; catalyst: Glycerol-3-phosphate dehydrogenase [NAD(+)], cytoplasmic (GPD1)
2. Arachidonyl-CoA + Glycerol 3-phosphate => Coenzyme A + LysoPA(20:4(5Z,8Z,11Z,14Z)/0:0); catalyst: Glycerol-3-phosphate acyltransferase (GPAM)

## Proteins
Glycerol-3-phosphate dehydrogenase [NAD(+)], cytoplasmic (GPD1, P21695); 1-Acyl-sn-glycerol-3-phosphate acyltransferase epsilon (AGPAT5, Q9NUQ2); Phosphatidate cytidylyltransferase 2 (CDS2, O95674); CDP-diacylglycerol--glycerol-3-phosphate 3-phosphatidyltransferase, mitochondrial (PGS1, Q32NB8); Phosphatidylglycerophosphatase and protein-tyrosine phosphatase 1 (PTPMT1, Q8WUK0); Cardiolipin synthase (CRLS1, Q9UJA2); Glycerol-3-phosphate acyltransferase

## Genes in the diagram
GPAM

## Metabolites
Arachidonyl-CoA; CDP-DG(16:1(9Z)/20:5(5Z,8Z,11Z,14Z,17Z)); Coenzyme A; Cytidine monophosphate; Cytidine triphosphate; Dihydroxyacetone phosphate; Eicosatrienoyl-CoA; Glycerol 3-phosphate; Hydrogen Ion; LysoPA(20:4(5Z,8Z,11Z,14Z)/0:0); NAD; NADH; PG(16:0/16:0); Phosphate; Pyrophosphate; Water

## References
PMID 16678169, PMID 21173190, PMID 22409430, PMID 18238778, PMID 16460752, PMID 24549054, PMID 7772607, PMID 14702039, PMID 17974005